One subsystem of C_acetobutylicum (DriesClose/Validation-PaRMMoSaHN), a genome-scale metabolic model of an organism or community that the file does not name: 6 reactions and 1 gene.

reaction | equation | compartment | EC | gene rule | PMID
CTP:choline-phosphate cytidylyltransferase | CTP + Phosphocholine ⇌ PPi + CDPcholine | cytosol | 2.7.7.15 | - | -
CDP-choline:1,2-diacyl-sn-glycerol cholinephosphotransferase | CDPcholine + 1,2-Diacyl-sn-glycerol → H+ + CMP + Lecithin | cytosol | 2.7.8.2, 2.7.8.16 | BCPNCO_14715 | -
CDP-choline:1-alkyl-2-acetylglycerol cholinephosphotransferase | CDPcholine + 1-Alkyl-2-acetyl-sn-glycerol ⇌ H+ + CMP + 2-Acetyl-1-alkyl-sn-glycero-3-phosphocholine | cytosol | 2.7.8.2, 2.7.8.16 | BCPNCO_14715 | -
rxn07266 | CDPcholine + 1-Alkyl-2-acylglycerol ⇌ H+ + CMP + 1-Radyl-2-acyl-sn-glycero-3-phosphocholine | cytosol | 2.7.8.2, 2.7.8.16 | BCPNCO_14715 | -
CTP:choline-phosphate cytidylyltransferase | CTP + 2-Trimethylaminoethylphosphonate ⇌ PPi + CMP-2-trimethylaminoethylphosphonate | cytosol | 2.7.7.15 | - | -
CMP-N-trimethyl-2-aminoethylphosphonate:1,2-diacylglycerol cholinephosphotransferase | CMP-2-trimethylaminoethylphosphonate + 1,2-Diacyl-sn-glycerol ⇌ H+ + CMP + Diacylglyceryl-2-trimethylaminoethylphosphonate | cytosol | 2.7.8.2, 2.7.8.16 | BCPNCO_14715 | -

Subsystem: phosphatidylcholine biosynthesis I